One subsystem of Path2Models BMID000000141005, a genome-scale metabolic model of Pseudoxanthomonas spadix (strain BD-a59): 24 reactions and 47 genes.
The model assigns no subsystems; reactions are grouped by the KEGG pathway of their KEGG reaction, so a group may be only a fragment of its pathway. Arrows are two-way because the pipeline did not curate directions.

1. 10-Formyltetrahydrofolate:L-methionyl-tRNA N-formyltransferase, EC 2.1.2.9
   (6S)-5,6,7,8-tetrahydrofolate + N-formylmethionyl-tRNA(fMet) <=> 10-formyltetrahydrofolate(2-) + Met-tRNA(Met)  (intracellular)
   Genes: DSC_04685

2. L-Methionine:tRNAMet ligase (AMP-forming), EC 6.1.1.10
   H(+) + diphosphate(3-) + AMP + Met-tRNA(Met) <=> ATP + L-methionine zwitterion + tRNA(Met)  (intracellular)
   Genes: DSC_06925 or MetaCyc_GH5V_1196_MONOMER

3. L-Cysteine:tRNA(Cys) ligase (AMP-forming), EC 6.1.1.16
   H(+) + ATP + L-cysteine zwitterion + tRNA(Cys) <=> diphosphate(3-) + AMP + L-cysteinyl-tRNA(Cys)  (intracellular)
   Genes: DSC_08060 or MetaCyc_GH5V_1426_MONOMER

4. L-glutamate:tRNA(Glu) ligase (AMP-forming), EC 6.1.1.17, 6.1.1.24
   ATP + L-glutamate + tRNA(Glu) <=> diphosphate(3-) + AMP + L-glutamyl-tRNA(Glu)  (intracellular)
   Genes: DSC_12535 or MetaCyc_GH5V_2341_MONOMER

5. Glu-tRNA(Gln):L-glutamine amido-ligase(ADP-forming), EC 6.3.5.7
   H2O + ATP + L-glutamine zwitterion + L-glutamyl-tRNA(Glu) <=> 2 H(+) + ADP + L-glutamate + Gln-tRNA(Gln) + phosphate  (intracellular)
   Genes: DSC_09840

6. L-Glutamine:tRNA(Gln) ligase (AMP-forming), EC 6.1.1.18
   H(+) + diphosphate(3-) + AMP + Gln-tRNA(Gln) <=> ATP + L-glutamine zwitterion + tRNA(Gln)  (intracellular)
   Genes: DSC_05510 or MetaCyc_GH5V_908_MONOMER

7. Asp-tRNA(Asn):L-glutamine amido-ligase (ADP-forming), EC 6.3.5.6
   H2O + ATP + L-glutamine zwitterion + L-aspartyl-tRNA(Asn) <=> 2 H(+) + ADP + L-glutamate + Asn-tRNA(Asn) + phosphate  (intracellular)
   Genes: DSC_09840

8. L-Asparagine:tRNA(Asn) ligase (AMP-forming), EC 6.1.1.22
   H(+) + diphosphate(3-) + AMP + Asn-tRNA(Asn) <=> L-asparagine zwitterion + ATP + tRNA(Asn)  (intracellular)
   Genes: DSC_08505 or MetaCyc_GH5V_1515_MONOMER

9. L-Isoleucine:tRNA(Ile) ligase (AMP-forming), EC 6.1.1.5
   H(+) + diphosphate(3-) + AMP + L-isoleucyl-tRNA(Ile) <=> L-isoleucine zwitterion + ATP + tRNA(Ile)  (intracellular)
   Genes: DSC_10845 or MetaCyc_GH5V_1987_MONOMER

10. L-Histidine:tRNA(His) ligase (AMP-forming), EC 6.1.1.21
   H(+) + diphosphate(3-) + AMP + L-histidyl-tRNA(His) <=> L-histidine zwitterion + ATP + tRNA(His)  (intracellular)
   Genes: DSC_08930 or MetaCyc_GH5V_1602_MONOMER

11. L-Phenylalanine:tRNA(Ala) ligase (AMP-forming), EC 6.1.1.20
   H(+) + diphosphate(3-) + AMP + L-phenylalanyl-tRNA(Phe) <=> ATP + tRNA(Phe) + L-phenylalanine  (intracellular)
   Genes: DSC_06200 or DSC_06205 or MetaCyc_GH5V_1046_MONOMER or MetaCyc_GH5V_1047_MONOMER

12. L-Arginine:tRNA(Arg) ligase (AMP-forming), EC 6.1.1.19
   2 H(+) + diphosphate(3-) + AMP + Arg-tRNA(Arg) <=> ATP + L-argininium(1+) + tRNA(Arg)  (intracellular)
   Genes: DSC_00075 or MetaCyc_GH5V_3014_MONOMER

13. glycine:tRNA(Gly) ligase (AMP-forming), EC 6.1.1.14
   H(+) + diphosphate(3-) + AMP + glycyl-tRNA(Gly) <=> glycine + ATP + tRNA(Gly)  (intracellular)
   Genes: DSC_01495 or DSC_01505 or MetaCyc_GH5V_102_MONOMER or MetaCyc_GH5V_104_MONOMER

14. L-Aspartate:tRNA(Asp) ligase (AMP-forming), EC 6.1.1.12, 6.1.1.23
   ATP + L-aspartate(1-) + tRNA(Asp) <=> diphosphate(3-) + AMP + L-aspartyl-tRNA(Asn)  (intracellular)
   Genes: DSC_04825 or MetaCyc_GH5V_772_MONOMER

15. L-Serine:tRNA(Ser) ligase (AMP-forming), EC 6.1.1.11
   H(+) + diphosphate(3-) + AMP + L-seryl-tRNA(Ser) <=> ATP + L-serine + tRNA(Ser)  (intracellular)
   Genes: DSC_08120 or MetaCyc_GH5V_1438_MONOMER

16. L-serine:tRNASec ligase (AMP-forming), EC 6.1.1.11
   H(+) + ATP + L-serine + tRNA(Sec) <=> diphosphate(3-) + AMP + L-seryl-tRNA(Sec)  (intracellular)
   Genes: DSC_08120 or MetaCyc_GH5V_1438_MONOMER

17. L-Valine:tRNAVal ligase (AMP-forming), EC 6.1.1.9
   H(+) + diphosphate(3-) + AMP + L-valyl-tRNA(Val) <=> L-valine zwitterion + ATP + tRNA(Val)  (intracellular)
   Genes: DSC_02635 or MetaCyc_GH5V_331_MONOMER

18. L-Alanine:tRNA(Ala) ligase (AMP-forming), EC 6.1.1.7
   H(+) + diphosphate(3-) + AMP + Ala-tRNA(Ala) <=> ATP + L-alanine zwitterion + tRNA(Ala)  (intracellular)
   Genes: DSC_06800 or MetaCyc_GH5V_1168_MONOMER

19. L-Lysine:tRNALys ligase (AMP-forming), EC 6.1.1.6
   H(+) + ATP + L-lysinium(1+) + MNXM95609 <=> diphosphate(3-) + AMP + L-lysyl-tRNA(Lys)  (intracellular)
   Genes: DSC_09505 or MetaCyc_GH5V_1391_MONOMER or MetaCyc_GH5V_1721_MONOMER

20. L-Leucine:tRNA(Leu) ligase (AMP-forming), EC 6.1.1.4
   H(+) + diphosphate(3-) + AMP + Leu-tRNA(Leu) <=> L-leucine zwitterion + ATP + tRNA(Leu)  (intracellular)
   Genes: DSC_11310 or MetaCyc_GH5V_2081_MONOMER

21. L-Threonine:tRNA(Thr) ligase (AMP-forming), EC 6.1.1.3
   H(+) + diphosphate(3-) + AMP + L-threonyl-tRNA(Thr) <=> L-threonine zwitterion + ATP + tRNA(Thr)  (intracellular)
   Genes: DSC_06180 or MetaCyc_GH5V_1042_MONOMER

22. L-Tryptophan -tRNA(Trp) ligase (AMP-forming), EC 6.1.1.2
   H(+) + diphosphate(3-) + AMP + L-tryptophyl-tRNA(Trp) <=> ATP + tRNA(Trp) + L-tryptophan zwitterion  (intracellular)
   Genes: DSC_15730 or MetaCyc_GH5V_2986_MONOMER

23. L-Tyrosine:tRNA(Tyr) ligase (AMP-forming), EC 6.1.1.1
   H(+) + diphosphate(3-) + AMP + L-tyrosyl-tRNA(Tyr) <=> ATP + L-tyrosine zwitterion + tRNA(Tyr)  (intracellular)
   Genes: DSC_00005 or MetaCyc_GH5V_3000_MONOMER

24. L-proline:tRNA(Pro) ligase (AMP-forming), EC 6.1.1.15
   H(+) + diphosphate(3-) + AMP + L-prolyl-tRNA(Pro) <=> L-proline + ATP + tRNA(Pro)  (intracellular)
   Genes: DSC_02610 or MetaCyc_GH5V_326_MONOMER

Genes: DSC_04685, DSC_12535, MetaCyc_GH5V_2341_MONOMER, DSC_10845, MetaCyc_GH5V_1987_MONOMER, DSC_08505, MetaCyc_GH5V_1515_MONOMER, DSC_08930, MetaCyc_GH5V_1602_MONOMER, DSC_06200, DSC_06205, MetaCyc_GH5V_1046_MONOMER, MetaCyc_GH5V_1047_MONOMER, DSC_00075, MetaCyc_GH5V_3014_MONOMER, DSC_05510, MetaCyc_GH5V_908_MONOMER, DSC_08060, MetaCyc_GH5V_1426_MONOMER, DSC_01495, DSC_01505, MetaCyc_GH5V_102_MONOMER, MetaCyc_GH5V_104_MONOMER, DSC_04825, MetaCyc_GH5V_772_MONOMER, DSC_08120, MetaCyc_GH5V_1438_MONOMER, DSC_06925, MetaCyc_GH5V_1196_MONOMER, DSC_02635, MetaCyc_GH5V_331_MONOMER, DSC_06800, MetaCyc_GH5V_1168_MONOMER, DSC_09505, MetaCyc_GH5V_1391_MONOMER, MetaCyc_GH5V_1721_MONOMER, DSC_11310, MetaCyc_GH5V_2081_MONOMER, DSC_06180, MetaCyc_GH5V_1042_MONOMER, DSC_15730, MetaCyc_GH5V_2986_MONOMER, DSC_00005, MetaCyc_GH5V_3000_MONOMER, DSC_02610, MetaCyc_GH5V_326_MONOMER, DSC_09840

Subsystem: Aminoacyl-tRNA biosynthesis